# Cardiolipin Biosynthesis CL(10:0/14:1(11Z)/14:1(9Z)/22:0) (SMP0003486, PW004284)

Organism: Saccharomyces cerevisiae
Category: Metabolite Pathway / Metabolic

## Description
The biosynthesis of cardiolipin (CL) begins in the endoplasmic reticulum. Glycerone phosphate interacts with an NADPH resulting in the release of NADP and glycerol 3-phosphate. Glycerol 3-phosphate reacts with glycerol-3-phosphate O-acyltransferase resulting in the release of 1-acyl-sn-glycerol 3-phosphate (lysophosphatidic acid or LysoPA). The resulting compound reacts with an acyl-CoA via lysophosphatidate acyltransferase, resulting in the release of a phosphatidic acid (PA or 1,2-diacyl-sn-glycerol 3-phosphate). Phosphatidic acid is transported to the mitochondrial outer membrane. Once in, it gets transported into the mitochondrial inner membrane. The phosphatidic acid reacts with cytidine triphosphate through a phosphatidate cytidyltransferase resulting in the release of a CDP-diacylglycerol (CDP-DG). The resulting compound reacts with a glycerol 3-phosphate through a CDP-diacylglycerol-glycerol-3-phosphate 3-phosphatidyltransferase resulting in the release of cytidine monophosphate and phosphatidylglycerophosphate (PGP). PGP reacts with phosphatidylglycerophosphatase GEP4 resulting in the release of phosphatidylglycerol (PG). PG reacts with a CDP-DG through a cardiolipin synthase resulting in the release of CL and cytidine monophosphate. Cardiolipin remodelling begins with the removal of an acyl chain to form 1-monolysocardiolipin (1-MLCL) via the lipase Cld1p. This is followed by the enzyme Taz1p transferring an acyl chain from a phospholipid (e.g. phosphatidylcholine) to reform cardiolipin.

## Proteins
Glycerol-3-phosphate O-acyltransferase 2 (GPT2, P36148); Glycerol-3-phosphate O-acyltransferase 1 (SCT1, P32784); acyl-CoA:lyso-phospholipid acyltransferase (ALE1, Q08548); Probable 1-acyl-sn-glycerol-3-phosphate acyltransferase (SLC1, P33333); Lipase 4 (TGL4, P36165); Lysophosphatidic acid:oleoyl-CoA acyltransferase 1 (LOA1, Q06508); Lipase 5 (TGL5, Q12043); CDP-diacylglycerol--glycerol-3-phosphate 3-phosphatidyltransferase (PGS1, P25578); Phosphatidate cytidylyltransferase, mitochondrial (TAM41, P53230); Phosphatidylglycerophosphatase GEP4, mitochondrial (GEP4, P38812); Protein UPS1, mitochondrial (UPS1, Q05776); Mitochondrial distribution and morphology protein 34 (MDM34, P53083); Phosphatidate cytidylyltransferase (CDS1, P38221); Mitochondrial distribution and morphology protein 35 (MDM35, O60200); Maintenance of mitochondrial morphology protein 1 (MMM1, P41800); Mitochondrial distribution and morphology protein 10 (MDM10, P18409); Mitochondrial distribution and morphology protein 12 (MDM12, Q92328); Cardiolipin synthase (CMP-forming) (CRD1, Q07560); lipase Cldp1 (CENPK1137D_3078, N1P9W4); transacylase Taz1p (CENPK1137D_1833, N1NWI7)

## Metabolites
(2E)-Hexadecenoyl-CoA; 1-MLCL(0:0/16:0/16:0/16:0); 1-palmitoylglycerol 3-phosphate; 2-MLCL(16:0/16:0/16:0/0:0); CDP-DG(10:0/14:1(11Z)); CDP-DG(14:1(9Z)/22:0); CL(10:0/14:1(11Z)/14:1(9Z)/22:0); Coenzyme A; Cytidine monophosphate; Cytidine triphosphate; Glycerol 3-phosphate; Glycerone phosphate; Hydrogen Ion; NADP; NADPH; PA(10:0/14:1(11Z)); PG(16:0/16:0); PGP(16:0/16:0); Palmityl-CoA; Phosphate; Pyrophosphate; Water

## Reactions and transport
1. Hydrogen Ion + Glycerone phosphate + NADPH => NADP + Glycerol 3-phosphate
2. (2E)-Hexadecenoyl-CoA + Glycerol 3-phosphate => Coenzyme A + 1-palmitoylglycerol 3-phosphate; catalysed by Glycerol-3-phosphate O-acyltransferase (GPT2, SCT1)
3. Palmityl-CoA + 1-palmitoylglycerol 3-phosphate => Coenzyme A + PA(10:0/14:1(11Z)); catalysed by oleoyl-CoA: lysophosphatidate acyltransferase (LOA1, ALE1, TGL4, SLC1, TGL5)
4. Transport: PA(10:0/14:1(11Z)) [Endoplasmic Reticulum] => PA(10:0/14:1(11Z)) [Mitochondrial Outer Membrane]; transporter: ERMES COMPLEX (MMM1, MDM12, MDM10, MDM34)
5. Transport: PA(10:0/14:1(11Z)) [Mitochondrial Outer Membrane] => PA(10:0/14:1(11Z)) [Inner Membrane]; transporter: Ups1/Mdm35p heterodimer (UPS1, MDM35)
6. Cytidine triphosphate + Hydrogen Ion + PA(10:0/14:1(11Z)) => CDP-DG(10:0/14:1(11Z)) + Pyrophosphate; catalysed by Phosphatidate cytidylyltransferase (CDS1, TAM41); EC 2.7.7.41
7. CDP-DG(10:0/14:1(11Z)) + Glycerol 3-phosphate => Cytidine monophosphate + PGP(16:0/16:0) + Hydrogen Ion; catalysed by CDP-diacylglycerol--glycerol-3-phosphate 3-phosphatidyltransferase (PGS1); EC 2.7.8.5
8. Water + PGP(16:0/16:0) => PG(16:0/16:0) + Phosphate; catalysed by Phosphatidylglycerophosphatase GEP4, mitochondrial (GEP4); EC 3.1.3.27
9. PG(16:0/16:0) + CDP-DG(14:1(9Z)/22:0) => Cytidine monophosphate + Hydrogen Ion + CL(10:0/14:1(11Z)/14:1(9Z)/22:0); catalysed by Cardiolipin synthase (CMP-forming) (CRD1); EC 2.7.8.41
10. CL(10:0/14:1(11Z)/14:1(9Z)/22:0) => CL(10:0/14:1(11Z)/14:1(9Z)/22:0) (the change is not specified)
11. CL(10:0/14:1(11Z)/14:1(9Z)/22:0) => 1-MLCL(0:0/16:0/16:0/16:0); catalysed by lipase Cldp1 (CENPK1137D_3078)
12. 1-MLCL(0:0/16:0/16:0/16:0) => 2-MLCL(16:0/16:0/16:0/0:0)
13. 2-MLCL(16:0/16:0/16:0/0:0) => 2-MLCL(16:0/16:0/16:0/0:0) (the change is not specified)
14. 2-MLCL(16:0/16:0/16:0/0:0) => CL(10:0/14:1(11Z)/14:1(9Z)/22:0); catalysed by transacylase Taz1p (CENPK1137D_1833)

## References
PMID 8196651, PMID 7961476, PMID 15210723, PMID 7476212, PMID 8789261, PMID 9169874, PMID 11544256, PMID 8196765, PMID 24374639, PMID 7608137, PMID 1332308, PMID 8972579, PMID 8203164